Cardiolipin Biosynthesis CL(10:0/i-14:0/20:0/i-20:0) (SMP0181154)

Organism: Homo sapiens
Category: Metabolite Pathway / Metabolic

Summary:
Cardiolipin (CL) is an important component of the inner mitochondrial membrane where it constitutes about 20% of the total lipid composition. It is essential for the optimal function of numerous enzymes that are involved in mitochondrial energy metabolism (Wikipedia). Cardiolipin biosynthesis occurs mainly in the mitochondria, but there also exists an alternative synthesis route for CDP-diacylglycerol that takes place in the endoplasmic reticulum. This second route may supplement this pathway. All membrane-localized enzymes are coloured dark green in the image. First, dihydroxyacetone phosphate (or glycerone phosphate) from glycolysis is used by the cytosolic enzyme glycerol-3-phosphate dehydrogenase [NAD(+)] to synthesize sn-glycerol 3-phosphate. Second, the mitochondrial outer membrane enzyme glycerol-3-phosphate acyltransferase esterifies an acyl-group to the sn-1 position of sn-glycerol 3-phosphate to form 1-acyl-sn-glycerol 3-phosphate (lysophosphatidic acid or LPA). Third, the enzyme 1-acyl-sn-glycerol-3-phosphate acyltransferase converts LPA into phosphatidic acid (PA or 1,2-diacyl-sn-glycerol 3-phosphate) by esterifying an acyl-group to the sn-2 position of the glycerol backbone. PA is then transferred to the inner mitochondrial membrane to continue cardiolipin synthesis. Fourth, magnesium-dependent phosphatidate cytidylyltransferase catalyzes the conversion of PA into CDP-diacylglycerol. Fifth, CDP-diacylglycerol--glycerol-3-phosphate 3-phosphatidyltransferase synthesizes phosphatidylglycerophosphate (PGP). Sixth, phosphatidylglycerophosphatase and protein-tyrosine phosphatase dephosphorylates PGP to form phosphatidylglycerol (PG). Last, cardiolipin synthase catalyzes the synthesis of cardiolipin by transferring a phosphatidyl group from a second CDP-diacylglycerol to PG. It requires a divalent metal cation cofactor.

References:
PMID 16678169, PMID 21173190, PMID 22409430, PMID 18238778, PMID 16460752, PMID 24549054, PMID 7772607, PMID 14702039, PMID 17974005